One subsystem of BPE_RA1 (Devlin-Moyer/macaw), a genome-scale metabolic model of an organism or community that the file does not name: 5 reactions and 8 genes.

reaction | equation | compartment | EC | gene rule | PMID
ATP:glycerol 3-phosphotransferase | ATP + Glycerol ⇌ ADP + sn-Glycerol 3-phosphate | system | 2.7.1.30 | BP3825 | -
acyl-CoA:sn-glycerol-3-phosphate 1-O-acyltransferase | Acyl-CoA + sn-Glycerol 3-phosphate ⇌ CoA + 1-Acyl-sn-glycerol 3-phosphate | system | 2.3.1.15 | BP2444 or BP1718 | -
D-Glyceraldehyde:NAD+ oxidoreductase | H2O + NAD+ + D-Glyceraldehyde ⇌ NADH + H+ + D-Glycerate | system | 1.2.1.3 | BP0465 or BP0207 or BP0919 | -
UDP-alpha-D-glucose:1,2-diacyl-sn-glycerol 3-beta-D-glucosyltransferase | UDP-glucose + 1,2-Diacyl-sn-glycerol ⇌ UDP + 3-D-Glucosyl-1,2-diacylglycerol | system | 2.4.1.315, 2.4.1.336 | BP1942 | -
propane-1,3-diol:NAD+ 1-oxidoreductase | NADH + H+ + 3-Hydroxypropanal → NAD+ + Propane-1,3-diol | system | 1.1.1.202 | BP2820 | -

Subsystem: Glycerolipid metabolism